One subsystem of Brevundimonas-naejangsanensis (paromita98/RECONSTRUCTION-OF-GENOME-SCALE-METABOLIC-MODEL), a genome-scale metabolic model of Brevundimonas naejangsanensis: 13 reactions.

reaction | equation | compartment | EC | gene rule | PMID
benzoate 1,2-dioxygenase | H+ + O2 + NADH + Benzoate => NAD + cis-1,2-dihydroxybenzoate | cytosol | 1.14.12.10 | - | -
(1R,6S)-1,6-dihydroxycyclohexa-2,4-diene-1-carboxylate:NAD+ oxidoreductase (decarboxylating) | NAD + cis-1,2-dihydroxybenzoate => CO2 + NADH + Catechol | cytosol | 1.3.1.25, 1.3.1.55 | - | -
rxn03898 | H+ + O2 + NADPH + Benzoate => NADP + cis-1,2-dihydroxybenzoate | cytosol | 1.14.12.10 | - | -
benzoate,NADH:oxygen oxidoreductase (1,2-hydroxylating) | H+ + O2 + NADH + Benzoate => NAD + 1,2-Dihydroxycyclohexa-3,5-diene-1-carboxylate | cytosol | 1.14.12.10 | - | -
1,6-dihydroxycyclohexa-2,4-diene-1-carboxylate:NAD+ oxidoreductase | NAD + 1,2-Dihydroxycyclohexa-3,5-diene-1-carboxylate => CO2 + NADH + Catechol | cytosol | 1.3.1.25, 1.3.1.55 | - | -
2-fluorobenzoate,NADH:oxygen oxidoreductase (1,2-hydroxylating) | H+ + O2 + NADH + 2-Fluorobenzoate => NAD + 2-Fluorocyclohexadiene-cis,cis-1,2-diol-1-carboxylate | cytosol | 1.14.12.10 | - | -
2-fluorobenzoate,NADH:oxygen oxidoreductase (1,2-hydroxylating) | H+ + O2 + NADH + 2-Fluorobenzoate => NAD + 6-Fluorocyclohexadiene-cis,cis-1,2-diol-1-carboxylate | cytosol | 1.14.12.10 | - | -
3-fluorobenzoate,NADH:oxygen oxidoreductase (1,2-hydroxylating) | H+ + O2 + NADH + 3-Fluorobenzoate => NAD + 3-Fluorocyclohexadiene-cis,cis-1,2-diol-1-carboxylate | cytosol | 1.14.12.10 | - | -
3-fluorocyclohexadiene-cis,cis-1,2-diol-1-carboxylate:NAD+oxidoreductase (decarboxylating) | NAD + 3-Fluorocyclohexadiene-cis,cis-1,2-diol-1-carboxylate <=> CO2 + NADH + 3-Fluorocatechol | cytosol | 1.3.1.25, 1.3.1.55 | - | -
3-fluorobenzoate,NADH:oxygen oxidoreductase (1,2-hydroxylating) | H+ + O2 + NADH + 3-Fluorobenzoate => NAD + 5-Fluorocyclohexadiene-cis,cis-1,2-diol-1-carboxylate | cytosol | 1.14.12.10 | - | -
5-Fluorocyclohexadiene-cis,cis-1,2-diol-1-carboxylate:NAD+oxidoreductase (decarboxylating) | NAD + 5-Fluorocyclohexadiene-cis,cis-1,2-diol-1-carboxylate <=> CO2 + NADH + 4-Fluorocatechol | cytosol | 1.3.1.25, 1.3.1.55 | - | -
4-fluorocyclohexadiene-cis,cis-1,2-diol-1-carboxylate:NAD+oxidoreductase (decarboxylating) | NAD + 4-Fluorocyclohexadiene-cis,cis-1,2-diol-1-carboxylate <=> CO2 + NADH + 4-Fluorocatechol | cytosol | 1.3.1.25, 1.3.1.55 | - | -
4-fluorobenzoate,NADH:oxygen oxidoreductase (1,2-hydroxylating) | H+ + O2 + NADH + 4-Fluorobenzoate => NAD + 4-Fluorocyclohexadiene-cis,cis-1,2-diol-1-carboxylate | cytosol | 1.14.12.10 | - | -

Subsystem: benzoate degradation I (aerobic)